Glycine and Serine Metabolism in Dietzia alimentaria BP 27 1
Subsystem of EMBL GEMs Dietzia alimentaria BP 27 1, a genome-scale metabolic model of Dietzia alimentaria BP 27 1. It holds 6 reactions and 6 genes.
The model file names no subsystems; reactions are grouped by the subsystem or pathway that their identifiers have in BiGG, VMH, KEGG or MetaCyc, so a group may be only a fragment of its pathway.

reaction | equation | compartment | EC | gene rule | PMID
D-serine dehydrogenase | NADP+ + D-Serine <=> 2-Aminomalonate semialdehyde + H+ + NADPH | cytosol | - | WP_069389893.1 | -
L-serine dehydrogenase | NADP+ + L-Serine <=> 2-Aminomalonate semialdehyde + H+ + NADPH | cytosol | 1.1.1.276 | WP_069389893.1 or WP_069389896.1 | -
Phosphoglycerate dehydrogenase | 3-Phospho-D-glycerate + NAD+ => 3-Phosphohydroxypyruvate + H+ + NADH | cytosol | 1.1.1.95 | WP_067718235.1 | -
Phosphoserine transaminase | 3-Phosphohydroxypyruvate + L-Glutamate => 2-Oxoglutarate + O-Phospho-L-serine | cytosol | 2.6.1.52 | WP_069389707.1 | -
Phosphoserine phosphatase (L-serine) | H2O + O-Phospho-L-serine => Phosphate + L-Serine | cytosol | 3.1.3.3 | WP_067711429.1 | -
Glycine hydroxymethyltransferase, reversible | L-Serine + 5,6,7,8-Tetrahydrofolate <=> Glycine + H2O + 5,10-Methylenetetrahydrofolate | cytosol | 2.1.2.1 | WP_069388861.1 | -